Cardiolipin Biosynthesis CL(i-12:0/a-13:0/19:0/25:0) (SMP0350563)

Organism: Homo sapiens
Category: Metabolite Pathway / Metabolic

Reactions among these elements
1. Dihydroxyacetone phosphate + NADH => Glycerol 3-phosphate + NAD; catalysed by Glycerol-3-phosphate dehydrogenase [NAD(+)], cytoplasmic (GPD1)
2. Isododecanoyl-CoA + Glycerol 3-phosphate => Coenzyme A + LysoPA(i-12:0/0:0); catalysed by Glycerol-3-phosphate acyltransferase (GPAM)
3. LysoPA(i-12:0/0:0) + Anteisotridecanoyl-CoA => PA(i-12:0/a-13:0) + Coenzyme A; catalysed by 1-Acyl-sn-glycerol-3-phosphate acyltransferase epsilon (AGPAT5)
4. Cytidine triphosphate + PA(i-12:0/a-13:0) => Pyrophosphate + CDP-DG(i-12:0/a-13:0); catalysed by Phosphatidate cytidylyltransferase 2 (CDS2)
5. CDP-DG(i-12:0/a-13:0) + Glycerol 3-phosphate => PGP(i-12:0/a-13:0) + Cytidine monophosphate; catalysed by CDP-diacylglycerol--glycerol-3-phosphate 3-phosphatidyltransferase, mitochondrial (PGS1)

Proteins
Glycerol-3-phosphate dehydrogenase [NAD(+)], cytoplasmic (GPD1, P21695); 1-Acyl-sn-glycerol-3-phosphate acyltransferase epsilon (AGPAT5, Q9NUQ2); Phosphatidate cytidylyltransferase 2 (CDS2, O95674); CDP-diacylglycerol--glycerol-3-phosphate 3-phosphatidyltransferase, mitochondrial (PGS1, Q32NB8); Phosphatidylglycerophosphatase and protein-tyrosine phosphatase 1 (PTPMT1, Q8WUK0); Cardiolipin synthase (CRLS1, Q9UJA2); Glycerol-3-phosphate acyltransferase

Genes in the diagram
GPAM

Metabolites
Anteisotridecanoyl-CoA; CDP-DG(i-12:0/a-13:0); Coenzyme A; Cytidine monophosphate; Cytidine triphosphate; Dihydroxyacetone phosphate; Glycerol 3-phosphate; Hydrogen Ion; Isododecanoyl-CoA; LysoPA(i-12:0/0:0); NAD; NADH; PA(i-12:0/a-13:0); PG(16:0/16:0); PGP(i-12:0/a-13:0); Phosphate; Pyrophosphate; Water

Summary
Cardiolipin (CL) is an important component of the inner mitochondrial membrane where it constitutes about 20% of the total lipid composition. It is essential for the optimal function of numerous enzymes that are involved in mitochondrial energy metabolism (Wikipedia). Cardiolipin biosynthesis occurs mainly in the mitochondria, but there also exists an alternative synthesis route for CDP-diacylglycerol that takes place in the endoplasmic reticulum. This second route may supplement this pathway. All membrane-localized enzymes are coloured dark green in the image. First, dihydroxyacetone phosphate (or glycerone phosphate) from glycolysis is used by the cytosolic enzyme glycerol-3-phosphate dehydrogenase [NAD(+)] to synthesize sn-glycerol 3-phosphate. Second, the mitochondrial outer membrane enzyme glycerol-3-phosphate acyltransferase esterifies an acyl-group to the sn-1 position of sn-glycerol 3-phosphate to form 1-acyl-sn-glycerol 3-phosphate (lysophosphatidic acid or LPA). Third, the enzyme 1-acyl-sn-glycerol-3-phosphate acyltransferase converts LPA into phosphatidic acid (PA or 1,2-diacyl-sn-glycerol 3-phosphate) by esterifying an acyl-group to the sn-2 position of the glycerol backbone. PA is then transferred to the inner mitochondrial membrane to continue cardiolipin synthesis. Fourth, magnesium-dependent phosphatidate cytidylyltransferase catalyzes the conversion of PA into CDP-diacylglycerol. Fifth, CDP-diacylglycerol--glycerol-3-phosphate 3-phosphatidyltransferase synthesizes phosphatidylglycerophosphate (PGP). Sixth, phosphatidylglycerophosphatase and protein-tyrosine phosphatase dephosphorylates PGP to form phosphatidylglycerol (PG). Last, cardiolipin synthase catalyzes the synthesis of cardiolipin by transferring a phosphatidyl group from a second CDP-diacylglycerol to PG. It requires a divalent metal cation cofactor.

References
PMID 16678169, PMID 21173190, PMID 22409430, PMID 16460752, PMID 24549054, PMID 7772607, PMID 14702039, PMID 17974005